Cell Envelope Biosynthesis in an organism or community that the file does not name
Subsystem of ModelinRefCondition_dudp (SystemsBioinformatics/cbmpy), a genome-scale metabolic model of an organism or community that the file does not name. It holds 70 reactions.
The model file names no subsystems; reactions are grouped by the subsystem or pathway that their identifiers have in BiGG, VMH, KEGG or MetaCyc, so a group may be only a fragment of its pathway.

- L-Glutamine + D-Fructose 6-phosphate => L-Glutamate + D-Glucosamine 6-phosphate in the cytosol. glutamine-fructose-6-phosphate transaminase (EC 2.6.1.16), no gene assigned.
- D-Glucosamine 1-phosphate <=> D-Glucosamine 6-phosphate in the cytosol. phosphoglucosamine mutase (EC 5.4.2.10), no gene assigned.
- D-Glutamate <=> L-Glutamate in the cytosol. glutamate racemase (EC 5.1.1.3), no gene assigned.
- H+ + Nicotinamide adenine dinucleotide phosphate - reduced + Acetoacetyl-ACP <=> (3R)-3-Hydroxyacyl-[acyl-carrier protein] + Nicotinamide adenine dinucleotide phosphate in the cytosol. 3-oxoacyl-[acyl-carrier-protein] reductase (n-C4_0) (EC 1.1.1.100), no gene assigned.
- (3R)-3-Hydroxyacyl-[acyl-carrier protein] => H2O + But-2-enoyl-[acyl-carrier protein] in the cytosol. 3-hydroxyacyl-[acyl-carrier-protein] dehydratase (n-C4_0) (EC 4.2.1.58), no gene assigned.
- H+ + But-2-enoyl-[acyl-carrier protein] + Nicotinamide adenine dinucleotide phosphate - reduced => Nicotinamide adenine dinucleotide phosphate + Butyryl-ACP (n-C4_0ACP) in the cytosol. enoyl-[acyl-carrier-protein] reductase (NADPH) (n-C4_0) (EC 2.3.1.86), no gene assigned.
- H+ + Malonyl-[acyl-carrier protein] + Butyryl-ACP (n-C4_0ACP) => CO2 + 3-Oxohexanoyl-[acyl-carrier protein] + acyl carrier protein in the cytosol. 3-oxoacyl-[acyl-carrier-protein] synthase (n-C6_0) (EC 2.3.1.86), no gene assigned.
- H+ + Nicotinamide adenine dinucleotide phosphate - reduced + 3-Oxohexanoyl-[acyl-carrier protein] <=> (R)-3-Hydroxyhexanoyl-[acyl-carrier protein] + Nicotinamide adenine dinucleotide phosphate in the cytosol. 3-oxoacyl-[acyl-carrier-protein] reductase (n-C6_0) (EC 1.1.1.100, 2.3.1.-, 2.3.1.85), no gene assigned.
- (R)-3-Hydroxyhexanoyl-[acyl-carrier protein] => H2O + trans-Hex-2-enoyl-[acyl-carrier protein] in the cytosol. 3-hydroxyacyl-[acyl-carrier-protein] dehydratase (n-C6_0) (EC 2.3.1.-, 2.3.1.85, 2.3.1.86), no gene assigned.
- H+ + trans-Hex-2-enoyl-[acyl-carrier protein] + Nicotinamide adenine dinucleotide phosphate - reduced => Nicotinamide adenine dinucleotide phosphate + Hexanoyl-ACP (n-C6_0ACP) in the cytosol. enoyl-[acyl-carrier-protein] reductase (NADPH) (n-C6_0) (EC 2.3.1.86), no gene assigned.
- H+ + Malonyl-[acyl-carrier protein] + Hexanoyl-ACP (n-C6_0ACP) => CO2 + 3-Oxooctanoyl-[acyl-carrier protein] + acyl carrier protein in the cytosol. 3-oxoacyl-[acyl-carrier-protein] synthase (n-C8_0) (EC 2.3.1.86), no gene assigned.
- H+ + Nicotinamide adenine dinucleotide phosphate - reduced + 3-Oxooctanoyl-[acyl-carrier protein] <=> (R)-3-Hydroxyoctanoyl-[acyl-carrier protein] + Nicotinamide adenine dinucleotide phosphate in the cytosol. 3-oxoacyl-[acyl-carrier-protein] reductase (n-C8_0) (EC 1.1.1.100, 2.3.1.-, 2.3.1.85), no gene assigned.
- (R)-3-Hydroxyoctanoyl-[acyl-carrier protein] => H2O + trans-Oct-2-enoyl-[acyl-carrier protein] in the cytosol. 3-hydroxyacyl-[acyl-carrier-protein] dehydratase (n-C8_0) (EC 2.3.1.-, 2.3.1.85, 2.3.1.86), no gene assigned.
- H+ + trans-Oct-2-enoyl-[acyl-carrier protein] + Nicotinamide adenine dinucleotide phosphate - reduced => Nicotinamide adenine dinucleotide phosphate + Octanoyl-ACP (n-C8_0ACP) in the cytosol. enoyl-[acyl-carrier-protein] reductase (NADPH) (n-C8_0) (EC 2.3.1.86), no gene assigned.
- H+ + Malonyl-[acyl-carrier protein] + Octanoyl-ACP (n-C8_0ACP) => CO2 + 3-Oxodecanoyl-[acyl-carrier protein] + acyl carrier protein in the cytosol. 3-oxoacyl-[acyl-carrier-protein] synthase (n-C10_0) (EC 2.3.1.86), no gene assigned.
- H+ + 3-Oxodecanoyl-[acyl-carrier protein] + Nicotinamide adenine dinucleotide phosphate - reduced <=> (R)-3-Hydroxydecanoyl-[acyl-carrier protein] + Nicotinamide adenine dinucleotide phosphate in the cytosol. 3-oxoacyl-[acyl-carrier-protein] reductase (n-C10_0) (EC 1.1.1.100, 2.3.1.-, 2.3.1.85), no gene assigned.
- (R)-3-Hydroxydecanoyl-[acyl-carrier protein] => H2O + trans-Dec-2-enoyl-[acyl-carrier protein] in the cytosol. 3-hydroxyacyl-[acyl-carrier-protein] dehydratase (n-C10_0) (EC 2.3.1.-, 2.3.1.85, 2.3.1.86), no gene assigned.
- H+ + trans-Dec-2-enoyl-[acyl-carrier protein] + Nicotinamide adenine dinucleotide phosphate - reduced => Nicotinamide adenine dinucleotide phosphate + Decanoyl-ACP (n-C10_0ACP) in the cytosol. enoyl-[acyl-carrier-protein] reductase (NADPH) (n-C10_0) (EC 2.3.1.86), no gene assigned.
- H+ + Malonyl-[acyl-carrier protein] + Decanoyl-ACP (n-C10_0ACP) => CO2 + 3-Oxododecanoyl-[acyl-carrier protein] + acyl carrier protein in the cytosol. 3-oxoacyl-[acyl-carrier-protein] synthase (n-C12_0) (EC 2.3.1.86), no gene assigned.
- H+ + Nicotinamide adenine dinucleotide phosphate - reduced + 3-Oxododecanoyl-[acyl-carrier protein] <=> (R)-3-Hydroxydodecanoyl-[acyl-carrier protein] + Nicotinamide adenine dinucleotide phosphate in the cytosol. 3-oxoacyl-[acyl-carrier-protein] reductase (n-C12_0) (EC 1.1.1.100, 2.3.1.-, 2.3.1.85), no gene assigned.
- (R)-3-Hydroxydodecanoyl-[acyl-carrier protein] => H2O + trans-Dodec-2-enoyl-[acyl-carrier protein] in the cytosol. 3-hydroxyacyl-[acyl-carrier-protein] dehydratase (n-C12_0) (EC 2.3.1.-, 2.3.1.85, 2.3.1.86), no gene assigned.
- H+ + trans-Dodec-2-enoyl-[acyl-carrier protein] + Nicotinamide adenine dinucleotide phosphate - reduced => Nicotinamide adenine dinucleotide phosphate + Dodecanoyl-ACP (n-C12_0ACP) in the cytosol. enoyl-[acyl-carrier-protein] reductase (NADPH) (n-C12_0) (EC 2.3.1.86), no gene assigned.
- H+ + Malonyl-[acyl-carrier protein] + Dodecanoyl-ACP (n-C12_0ACP) => CO2 + 3-Oxotetradecanoyl-[acyl-carrier protein] + acyl carrier protein in the cytosol. 3-oxoacyl-[acyl-carrier-protein] synthase (n-C14_0) (EC 2.3.1.86), no gene assigned.
- H+ + Nicotinamide adenine dinucleotide phosphate - reduced + 3-Oxotetradecanoyl-[acyl-carrier protein] => (R)-3-Hydroxytetradecanoyl-[acyl-carrier protein] + Nicotinamide adenine dinucleotide phosphate in the cytosol. 3-oxoacyl-[acyl-carrier-protein] reductase (n-C14_0) (EC 1.1.1.100, 2.3.1.-, 2.3.1.85), no gene assigned.
- (R)-3-Hydroxytetradecanoyl-[acyl-carrier protein] => H2O + trans-Tetradec-2-enoyl-[acyl-carrier protein] in the cytosol. 3-hydroxyacyl-[acyl-carrier-protein] dehydratase (n-C14_0) (EC 2.3.1.-, 2.3.1.85, 2.3.1.86), no gene assigned.
- H+ + trans-Tetradec-2-enoyl-[acyl-carrier protein] + Nicotinamide adenine dinucleotide phosphate - reduced => Nicotinamide adenine dinucleotide phosphate + Myristoyl-ACP (n-C14_0ACP) in the cytosol. enoyl-[acyl-carrier-protein] reductase (NADPH) (n-C14_0) (EC 2.3.1.86), no gene assigned.
- H+ + Malonyl-[acyl-carrier protein] + Myristoyl-ACP (n-C14_0ACP) => CO2 + 3-Oxohexadecanoyl-[acyl-carrier protein] + acyl carrier protein in the cytosol. 3-oxoacyl-[acyl-carrier-protein] synthase (n-C16_0) (EC 2.3.1.86), no gene assigned.
- H+ + Nicotinamide adenine dinucleotide phosphate - reduced + 3-Oxohexadecanoyl-[acyl-carrier protein] <=> R-3-hydroxypalmitoyl-[acyl-carrier protein] + Nicotinamide adenine dinucleotide phosphate in the cytosol. 3-oxoacyl-[acyl-carrier-protein] reductase (n-C16_0) (EC 1.1.1.100, 2.3.1.-, 2.3.1.85), no gene assigned.
- R-3-hydroxypalmitoyl-[acyl-carrier protein] => H2O + trans-Hexadec-2-enoyl-[acyl-carrier protein] in the cytosol. 3-hydroxyacyl-[acyl-carrier-protein] dehydratase (n-C16_0) (EC 2.3.1.-, 2.3.1.85, 2.3.1.86), no gene assigned.
- H+ + trans-Hexadec-2-enoyl-[acyl-carrier protein] + Nicotinamide adenine dinucleotide phosphate - reduced => Nicotinamide adenine dinucleotide phosphate + Palmitoyl-ACP (n-C16_0ACP) in the cytosol. enoyl-[acyl-carrier-protein] reductase (NADPH) (n-C16_0) (EC 1.3.1.10), no gene assigned.
- H+ + Malonyl-[acyl-carrier protein] + Palmitoyl-ACP (n-C16_0ACP) => CO2 + 3-Oxooctadecanoyl-[acyl-carrier protein] + acyl carrier protein in the cytosol. 3-oxoacyl-[acyl-carrier-protein] synthase (n-C18_0) (EC 2.3.1.41), no gene assigned.
- H+ + Nicotinamide adenine dinucleotide phosphate - reduced + 3-Oxooctadecanoyl-[acyl-carrier protein] => (R)-3-Hydroxyoctadecanoyl-[acyl-carrier protein] + Nicotinamide adenine dinucleotide phosphate in the cytosol. 3-oxoacyl-[acyl-carrier-protein] reductase (n-C18_0) (EC 1.1.1.100), no gene assigned.
- (R)-3-Hydroxyoctadecanoyl-[acyl-carrier protein] => H2O + trans-octadec-2-enoyl-[acyl-carrier protein] in the cytosol. 3-hydroxyacyl-[acyl-carrier-protein] dehydratase (n-C18_0) (EC 2.3.1.-, 4.2.1.-, 4.2.1.61), no gene assigned.
- H+ + trans-octadec-2-enoyl-[acyl-carrier protein] + Nicotinamide adenine dinucleotide phosphate - reduced => Nicotinamide adenine dinucleotide phosphate + Octadecanoyl-ACP (n-C18_0ACP) in the cytosol. enoyl-[acyl-carrier-protein] reductase (NADPH) (n-C18_0) (EC 1.3.1.10), no gene assigned.
- trans-Dec-2-enoyl-[acyl-carrier protein] <=> cis-dec-3-enoyl-[acyl-carrier protein] (n-C10_1) in the cytosol. trans-2-decenoyl-ACP isomerase, no gene assigned.
- H+ + Malonyl-[acyl-carrier protein] + cis-dec-3-enoyl-[acyl-carrier protein] (n-C10_1) => CO2 + 3-oxo-cis-dodec-5-enoyl-[acyl-carrier protein] + acyl carrier protein in the cytosol. 3-oxoacyl-[acyl-carrier-protein] synthase (n-C12_1) (EC 2.3.1.41), no gene assigned.
- H+ + Nicotinamide adenine dinucleotide phosphate - reduced + 3-oxo-cis-dodec-5-enoyl-[acyl-carrier protein] => (R)-3-hydroxy-cis-dodec-5-enoyl-[acyl-carrier protein] + Nicotinamide adenine dinucleotide phosphate in the cytosol. 3-oxoacyl-[acyl-carrier-protein] reductase (n-C12_1) (EC 1.1.1.100), no gene assigned.
- (R)-3-hydroxy-cis-dodec-5-enoyl-[acyl-carrier protein] => H2O + trans-3-cis-5-dodecenoyl-[acyl-carrier protein] in the cytosol. 3-hydroxyacyl-[acyl-carrier-protein] dehydratase (n-C12_1) (EC 4.2.1.61), no gene assigned.
- H+ + trans-3-cis-5-dodecenoyl-[acyl-carrier protein] + Nicotinamide adenine dinucleotide phosphate - reduced => Nicotinamide adenine dinucleotide phosphate + cis-dodec-5-enoyl-[acyl-carrier protein] (n-C12_1) in the cytosol. enoyl-[acyl-carrier-protein] reductase (NADPH) (n-C12_1) (EC 1.3.1.10), no gene assigned.
- H+ + Malonyl-[acyl-carrier protein] + cis-dodec-5-enoyl-[acyl-carrier protein] (n-C12_1) => CO2 + 3-oxo-cis-myristol-7-eoyl-[acyl-carrier protein] + acyl carrier protein in the cytosol. 3-oxoacyl-[acyl-carrier-protein] synthase (n-C14_1) (EC 2.3.1.41), no gene assigned.
- H+ + Nicotinamide adenine dinucleotide phosphate - reduced + 3-oxo-cis-myristol-7-eoyl-[acyl-carrier protein] => (R)-3-hydroxy-cis-myristol-7-eoyl-[acyl-carrier protein] + Nicotinamide adenine dinucleotide phosphate in the cytosol. 3-oxoacyl-[acyl-carrier-protein] reductase (n-C14_1) (EC 1.1.1.100), no gene assigned.
- (R)-3-hydroxy-cis-myristol-7-eoyl-[acyl-carrier protein] => H2O + trans-3-cis-7-myristoleoyl-[acyl-carrier protein] in the cytosol. 3-hydroxyacyl-[acyl-carrier-protein] dehydratase (n-C14_1) (EC 4.2.1.61), no gene assigned.
- H+ + trans-3-cis-7-myristoleoyl-[acyl-carrier protein] + Nicotinamide adenine dinucleotide phosphate - reduced => Nicotinamide adenine dinucleotide phosphate + cis-tetradec-7-enoyl-[acyl-carrier protein] (n-C14_1) in the cytosol. enoyl-[acyl-carrier-protein] reductase (NADPH) (n-C14_1) (EC 1.3.1.10), no gene assigned.
- H+ + Malonyl-[acyl-carrier protein] + cis-tetradec-7-enoyl-[acyl-carrier protein] (n-C14_1) => CO2 + 3-oxo-cis-palm-9-eoyl-[acyl-carrier protein] + acyl carrier protein in the cytosol. 3-oxoacyl-[acyl-carrier-protein] synthase (n-C16_1) (EC 2.3.1.41), no gene assigned.
- H+ + Nicotinamide adenine dinucleotide phosphate - reduced + 3-oxo-cis-palm-9-eoyl-[acyl-carrier protein] => (R)-3-hydroxy-cis-palm-9-eoyl-[acyl-carrier protein] + Nicotinamide adenine dinucleotide phosphate in the cytosol. 3-oxoacyl-[acyl-carrier-protein] reductase (n-C16_1) (EC 1.1.1.100), no gene assigned.
- (R)-3-hydroxy-cis-palm-9-eoyl-[acyl-carrier protein] => H2O + trans-3-cis-9-palmitoleoyl-[acyl-carrier protein] in the cytosol. 3-hydroxyacyl-[acyl-carrier-protein] dehydratase (n-C16_1) (EC 4.2.1.61), no gene assigned.
- H+ + trans-3-cis-9-palmitoleoyl-[acyl-carrier protein] + Nicotinamide adenine dinucleotide phosphate - reduced => Nicotinamide adenine dinucleotide phosphate + cis-hexadec-9-enoyl-[acyl-carrier protein] (n-C16_1) in the cytosol. enoyl-[acyl-carrier-protein] reductase (NADPH) (n-C16_1) (EC 1.3.1.10), no gene assigned.
- H+ + Malonyl-[acyl-carrier protein] + cis-hexadec-9-enoyl-[acyl-carrier protein] (n-C16_1) => CO2 + 3-oxo-cis-vacc-11-enoyl-[acyl-carrier protein] + acyl carrier protein in the cytosol. 3-oxoacyl-[acyl-carrier-protein] synthase (n-C18_1) (EC 2.3.1.179), no gene assigned.
- H+ + Nicotinamide adenine dinucleotide phosphate - reduced + 3-oxo-cis-vacc-11-enoyl-[acyl-carrier protein] => (R)-3-hydroxy-cis-vacc-11-enoyl-[acyl-carrier protein] + Nicotinamide adenine dinucleotide phosphate in the cytosol. 3-oxoacyl-[acyl-carrier-protein] reductase (n-C18_1) (EC 1.1.1.100), no gene assigned.
- (R)-3-hydroxy-cis-vacc-11-enoyl-[acyl-carrier protein] => H2O + trans-3-cis-11-vacceoyl-[acyl-carrier protein] in the cytosol. 3-hydroxyacyl-[acyl-carrier-protein] dehydratase (n-C18_1) (EC 4.2.1.61), no gene assigned.
- H+ + trans-3-cis-11-vacceoyl-[acyl-carrier protein] + Nicotinamide adenine dinucleotide phosphate - reduced => Nicotinamide adenine dinucleotide phosphate + cis-octadec-11-enoyl-[acyl-carrier protein] (n-C18_1) in the cytosol. enoyl-[acyl-carrier-protein] reductase (NADPH) (n-C18_1) (EC 1.3.1.10), no gene assigned.
- ATP + 2 D-Alanine <=> ADP + H+ + Phosphate + D-Alanyl-D-alanine in the cytosol. D-alanine-D-alanine ligase (reversible) (EC 6.3.2.4), no gene assigned.
- ATP + D-Alanyl-D-alanine + UDP-N-acetylmuramoyl-L-alanyl-D-gamma-glutamyl-meso-2,6-diaminopimelate => ADP + H+ + Phosphate + UDP-N-acetylmuramoyl-L-alanyl-D-glutamyl-meso-2,6-diaminopimeloyl-D-alanyl-D-alanine in the cytosol. UDP-N-acetylmuramoyl-L-alanyl-D-glutamyl-meso-2,6-diaminopimeloyl-D-alanyl-D-alanine synthetase (EC 6.3.2.10), no gene assigned.
- Undecaprenyl phosphate + UDP-N-acetylmuramoyl-L-alanyl-D-glutamyl-meso-2,6-diaminopimeloyl-D-alanyl-D-alanine => UMP + Undecaprenyl-diphospho-N-acetylmuramoyl-L-alanyl-D-glutamyl-meso-2,6-diaminopimeloyl-D-alanyl-D-alanine in the cytosol. phospho-N-acetylmuramoyl-pentapeptide-transferase (meso-2,6-diaminopimelate) (EC 2.7.8.13), no gene assigned.
- Undecaprenyl-diphospho-N-acetylmuramoyl-L-alanyl-D-glutamyl-meso-2,6-diaminopimeloyl-D-alanyl-D-alanine + UDP-N-acetyl-D-glucosamine => H+ + UDP + Undecaprenyl-diphospho-N-acetylmuramoyl-(N-acetylglucosamine)-L-ala-D-glu-meso-2,6-diaminopimeloyl-D-ala-D-ala in the cytosol. UDP-N-acetylglucosamine-N-acetylmuramyl-(pentapeptide)pyrophosphoryl-undecaprenol N-acetylglucosamine transferase (EC 2.4.1.227), no gene assigned.
- H+ + GDP + D-Mannose 1-phosphate => Phosphate + GDP-D-mannose in the cytosol. mannose-1-phosphate guanylyltransferase(GDP) (EC 2.7.7.22), no gene assigned.
- GDP-D-mannose => H2O + GDP-4-dehydro-6-deoxy-D-mannose in the cytosol. GDP-D-mannose dehydratase (EC 4.2.1.47), no gene assigned.
- H2O + Undecaprenyl diphosphate => H+ + Phosphate + Undecaprenyl phosphate in the cytosol. undecaprenyl-diphosphatase, no gene assigned.
- H+ + dTTP + D-Glucose 1-phosphate => Diphosphate + dTDPglucose in the cytosol. glucose-1-phosphate thymidylyltransferase (EC 2.7.7.24), no gene assigned.
- dTDPglucose => H2O + dTDP-4-dehydro-6-deoxy-D-glucose in the cytosol. dTDPglucose 4,6-dehydratase (EC 4.2.1.46), no gene assigned.
- dTDP-4-dehydro-6-deoxy-D-glucose => dTDP-4-dehydro-6-deoxy-L-mannose in the cytosol. dTDP-4-dehydrorhamnose 3,5-epimerase (EC 5.1.3.13), no gene assigned.
- H+ + Nicotinamide adenine dinucleotide phosphate - reduced + dTDP-4-dehydro-6-deoxy-L-mannose => Nicotinamide adenine dinucleotide phosphate + dTDP-L-rhamnose in the cytosol. dTDP-4-dehydrorhamnose reductase (EC 1.1.1.133), no gene assigned.
- H2O + 1D-myo-Inositol 1-phosphate => Phosphate + myo-Inositol in the cytosol. myo-inositol 1-phosphatase (EC 3.1.3.25), no gene assigned.
- Acetyl-CoA + D-Glucosamine 1-phosphate => H+ + Coenzyme A + N-Acetyl-D-glucosamine 1-phosphate in the cytosol. glucosamine-1-phosphate N-acetyltransferase (EC 2.3.1.157, 2.3.1.4), no gene assigned.
- H+ + UTP + N-Acetyl-D-glucosamine 1-phosphate => Diphosphate + UDP-N-acetyl-D-glucosamine in the cytosol. UDP-N-acetylglucosamine diphosphorylase (EC 2.7.7.23), no gene assigned.
- Phosphoenolpyruvate + UDP-N-acetyl-D-glucosamine => Phosphate + UDP-N-acetyl-3-O-(1-carboxyvinyl)-D-glucosamine in the cytosol. UDP-N-acetylglucosamine 1-carboxyvinyltransferase (EC 2.5.1.7), no gene assigned.
- H+ + Nicotinamide adenine dinucleotide phosphate - reduced + UDP-N-acetyl-3-O-(1-carboxyvinyl)-D-glucosamine => Nicotinamide adenine dinucleotide phosphate + UDP-N-acetylmuramate in the cytosol. UDP-N-acetylenolpyruvoylglucosamine reductase (EC 1.3.1.98), no gene assigned.
- ATP + L-Alanine + UDP-N-acetylmuramate => ADP + H+ + Phosphate + UDP-N-acetylmuramoyl-L-alanine in the cytosol. UDP-N-acetylmuramoyl-L-alanine synthetase (EC 6.3.2.8), no gene assigned.
- ATP + D-Glutamate + UDP-N-acetylmuramoyl-L-alanine => ADP + H+ + Phosphate + UDP-N-acetylmuramoyl-L-alanyl-D-glutamate in the cytosol. UDP-N-acetylmuramoyl-L-alanyl-D-glutamate synthetase (EC 6.3.2.9), no gene assigned.
- ATP + meso-2,6-Diaminoheptanedioate + UDP-N-acetylmuramoyl-L-alanyl-D-glutamate => ADP + H+ + Phosphate + UDP-N-acetylmuramoyl-L-alanyl-D-gamma-glutamyl-meso-2,6-diaminopimelate in the cytosol. UDP-N-acetylmuramoyl-L-alanyl-D-glutamyl-meso-2,6-diaminopimelate synthetase (EC 6.3.2.13), no gene assigned.